Pathway: Fatty acid biosynthesis - Flavobacteriaceae bacterium 3519-10
KEGG pathway fba00061
Organism: Flavobacteriaceae bacterium 3519-10 (Prokaryotes > Bacteria > Bacteroidota > unclassified Flavobacteriaceae)
Genes are placed on KEGG's reference pathway by orthology. The organism may not use every step.
Class: Metabolism > Lipid metabolism

Fatty acid biosynthesis, elongation (module M00083, complete in this genome):
Step 1: Acetyl-[acyl-carrier protein] + Malonyl-[acyl-carrier protein] => Acetoacetyl-[acp]. Acetyl-[acyl-carrier protein] + Malonyl-[acyl-carrier protein] <=> Acetoacetyl-[acp] + CO2 + Acyl-carrier protein (R04355, EC 2.3.1.179, 2.3.1.41). Catalysed by 3-oxoacyl-[acyl-carrier-protein] synthase I: FIC_00349; 3-oxoacyl-[acyl-carrier-protein] synthase II: FIC_02291.
Step 2: Acetoacetyl-[acp] <=> (3R)-3-Hydroxybutanoyl-[acyl-carrier protein]. (3R)-3-Hydroxybutanoyl-[acyl-carrier protein] + NADP+ <=> Acetoacetyl-[acp] + NADPH + H+ (R04533, EC 1.1.1.100). Catalysed by 3-oxoacyl-[acyl-carrier protein] reductase: FIC_02572.
Step 3: (3R)-3-Hydroxybutanoyl-[acyl-carrier protein] <=> But-2-enoyl-[acyl-carrier protein]. (3R)-3-Hydroxybutanoyl-[acyl-carrier protein] <=> But-2-enoyl-[acyl-carrier protein] + H2O (R04428, EC 4.2.1.59). Catalysed by 3-hydroxyacyl-[acyl-carrier-protein] dehydratase: FIC_00348; UDP-3-O-[3-hydroxymyristoyl] N-acetylglucosamine deacetylase / 3-hydroxyacyl-[acyl-carrier-protein] dehydratase: FIC_01913.
Step 4: But-2-enoyl-[acyl-carrier protein] <=> Butyryl-[acp]. Butyryl-[acp] + NAD+ <=> But-2-enoyl-[acyl-carrier protein] + NADH + H+ (R04429, EC 1.3.1.9). Catalysed by enoyl-[acyl-carrier protein] reductase I: FIC_02396; enoyl-[acyl-carrier protein] reductase II: FIC_00456. Alternatively: Butyryl-[acp] + NADP+ <=> But-2-enoyl-[acyl-carrier protein] + NADPH + H+ (R04430, EC 1.3.1.10). Catalysed by enoyl-[acyl-carrier protein] reductase I: FIC_02396.
Step 5: Butyryl-[acp] + Malonyl-[acyl-carrier protein] => 3-Oxohexanoyl-[acp]. Butyryl-[acp] + Malonyl-[acyl-carrier protein] <=> 3-Oxohexanoyl-[acp] + CO2 + Acyl-carrier protein (R04952, EC 2.3.1.179, 2.3.1.41). Catalysed by 3-oxoacyl-[acyl-carrier-protein] synthase I: FIC_00349; 3-oxoacyl-[acyl-carrier-protein] synthase II: FIC_02291.
Step 6: 3-Oxohexanoyl-[acp] <=> (3R)-3-Hydroxyhexanoyl-[acyl-carrier protein]. (3R)-3-Hydroxyhexanoyl-[acyl-carrier protein] + NADP+ <=> 3-Oxohexanoyl-[acp] + NADPH + H+ (R04953, EC 1.1.1.100). Catalysed by 3-oxoacyl-[acyl-carrier protein] reductase: FIC_02572.
Step 7: (3R)-3-Hydroxyhexanoyl-[acyl-carrier protein] <=> trans-Hex-2-enoyl-[acp]. (3R)-3-Hydroxyhexanoyl-[acyl-carrier protein] <=> trans-Hex-2-enoyl-[acp] + H2O (R04954, EC 4.2.1.59). Catalysed by 3-hydroxyacyl-[acyl-carrier-protein] dehydratase: FIC_00348; UDP-3-O-[3-hydroxymyristoyl] N-acetylglucosamine deacetylase / 3-hydroxyacyl-[acyl-carrier-protein] dehydratase: FIC_01913.
Step 8: trans-Hex-2-enoyl-[acp] <=> Hexanoyl-[acp]. Hexanoyl-[acp] + NAD+ <=> trans-Hex-2-enoyl-[acp] + NADH + H+ (R04955, EC 1.3.1.9). Catalysed by enoyl-[acyl-carrier protein] reductase I: FIC_02396; enoyl-[acyl-carrier protein] reductase II: FIC_00456. Alternatively: Hexanoyl-[acp] + NADP+ <=> trans-Hex-2-enoyl-[acp] + NADPH + H+ (R04956, EC 1.3.1.10). Catalysed by enoyl-[acyl-carrier protein] reductase I: FIC_02396.
Step 9: Hexanoyl-[acp] + Malonyl-[acyl-carrier protein] => 3-Oxooctanoyl-[acp]. Hexanoyl-[acp] + Malonyl-[acyl-carrier protein] <=> 3-Oxooctanoyl-[acp] + CO2 + Acyl-carrier protein (R04957, EC 2.3.1.179, 2.3.1.41). Catalysed by 3-oxoacyl-[acyl-carrier-protein] synthase I: FIC_00349; 3-oxoacyl-[acyl-carrier-protein] synthase II: FIC_02291.
Step 10: 3-Oxooctanoyl-[acp] <=> (3R)-3-Hydroxyoctanoyl-[acyl-carrier protein]. (3R)-3-Hydroxyoctanoyl-[acyl-carrier protein] + NADP+ <=> 3-Oxooctanoyl-[acp] + NADPH + H+ (R04536, EC 1.1.1.100). Catalysed by 3-oxoacyl-[acyl-carrier protein] reductase: FIC_02572.
Step 11: (3R)-3-Hydroxyoctanoyl-[acyl-carrier protein] <=> trans-Oct-2-enoyl-[acp]. (3R)-3-Hydroxyoctanoyl-[acyl-carrier protein] <=> trans-Oct-2-enoyl-[acp] + H2O (R04537, EC 4.2.1.59). Catalysed by 3-hydroxyacyl-[acyl-carrier-protein] dehydratase: FIC_00348; UDP-3-O-[3-hydroxymyristoyl] N-acetylglucosamine deacetylase / 3-hydroxyacyl-[acyl-carrier-protein] dehydratase: FIC_01913.
Step 12: trans-Oct-2-enoyl-[acp] <=> Octanoyl-[acp]. Octanoyl-[acp] + NAD+ <=> trans-Oct-2-enoyl-[acp] + NADH + H+ (R04958, EC 1.3.1.9). Catalysed by enoyl-[acyl-carrier protein] reductase I: FIC_02396; enoyl-[acyl-carrier protein] reductase II: FIC_00456. Alternatively: Octanoyl-[acp] + NADP+ <=> trans-Oct-2-enoyl-[acp] + NADPH + H+ (R04959, EC 1.3.1.10). Catalysed by enoyl-[acyl-carrier protein] reductase I: FIC_02396.
Step 13: Octanoyl-[acp] + Malonyl-[acyl-carrier protein] => 3-Oxodecanoyl-[acp]. Octanoyl-[acp] + Malonyl-[acyl-carrier protein] <=> 3-Oxodecanoyl-[acp] + CO2 + Acyl-carrier protein (R04960, EC 2.3.1.179, 2.3.1.41). Catalysed by 3-oxoacyl-[acyl-carrier-protein] synthase I: FIC_00349; 3-oxoacyl-[acyl-carrier-protein] synthase II: FIC_02291.
Step 14: 3-Oxodecanoyl-[acp] <=> (3R)-3-Hydroxydecanoyl-[acyl-carrier protein]. (3R)-3-Hydroxydecanoyl-[acyl-carrier protein] + NADP+ <=> 3-Oxodecanoyl-[acp] + NADPH (R04534, EC 1.1.1.100). Catalysed by 3-oxoacyl-[acyl-carrier protein] reductase: FIC_02572.
Step 15: (3R)-3-Hydroxydecanoyl-[acyl-carrier protein] <=> trans-Dec-2-enoyl-[acp]. (3R)-3-Hydroxydecanoyl-[acyl-carrier protein] <=> trans-Dec-2-enoyl-[acp] + H2O (R04535, EC 4.2.1.59). Catalysed by 3-hydroxyacyl-[acyl-carrier-protein] dehydratase: FIC_00348; UDP-3-O-[3-hydroxymyristoyl] N-acetylglucosamine deacetylase / 3-hydroxyacyl-[acyl-carrier-protein] dehydratase: FIC_01913.
Step 16: trans-Dec-2-enoyl-[acp] <=> Decanoyl-[acp]. Decanoyl-[acp] + NAD+ <=> trans-Dec-2-enoyl-[acp] + NADH + H+ (R04961, EC 1.3.1.9). Catalysed by enoyl-[acyl-carrier protein] reductase I: FIC_02396; enoyl-[acyl-carrier protein] reductase II: FIC_00456. Alternatively: Decanoyl-[acp] + NADP+ <=> trans-Dec-2-enoyl-[acp] + NADPH + H+ (R04962, EC 1.3.1.10). Catalysed by enoyl-[acyl-carrier protein] reductase I: FIC_02396.
Step 17: Decanoyl-[acp] + Malonyl-[acyl-carrier protein] => 3-Oxododecanoyl-[acp]. Decanoyl-[acp] + Malonyl-[acyl-carrier protein] <=> 3-Oxododecanoyl-[acp] + CO2 + Acyl-carrier protein (R04963, EC 2.3.1.179, 2.3.1.41). Catalysed by 3-oxoacyl-[acyl-carrier-protein] synthase I: FIC_00349; 3-oxoacyl-[acyl-carrier-protein] synthase II: FIC_02291.
Step 18: 3-Oxododecanoyl-[acp] <=> (3R)-3-Hydroxydodecanoyl-[acyl-carrier protein]. (3R)-3-Hydroxydodecanoyl-[acyl-carrier protein] + NADP+ <=> 3-Oxododecanoyl-[acp] + NADPH + H+ (R04964, EC 1.1.1.100). Catalysed by 3-oxoacyl-[acyl-carrier protein] reductase: FIC_02572.
Step 19: (3R)-3-Hydroxydodecanoyl-[acyl-carrier protein] <=> trans-Dodec-2-enoyl-[acp]. (3R)-3-Hydroxydodecanoyl-[acyl-carrier protein] <=> trans-Dodec-2-enoyl-[acp] + H2O (R04965, EC 4.2.1.59). Catalysed by 3-hydroxyacyl-[acyl-carrier-protein] dehydratase: FIC_00348; UDP-3-O-[3-hydroxymyristoyl] N-acetylglucosamine deacetylase / 3-hydroxyacyl-[acyl-carrier-protein] dehydratase: FIC_01913.
Step 20: trans-Dodec-2-enoyl-[acp] <=> Dodecanoyl-[acyl-carrier protein]. Dodecanoyl-[acyl-carrier protein] + NAD+ <=> trans-Dodec-2-enoyl-[acp] + NADH + H+ (R04724, EC 1.3.1.9). Catalysed by enoyl-[acyl-carrier protein] reductase I: FIC_02396; enoyl-[acyl-carrier protein] reductase II: FIC_00456. Alternatively: Dodecanoyl-[acyl-carrier protein] + NADP+ <=> trans-Dodec-2-enoyl-[acp] + NADPH + H+ (R04725, EC 1.3.1.10). Catalysed by enoyl-[acyl-carrier protein] reductase I: FIC_02396.
Step 21: Dodecanoyl-[acyl-carrier protein] + Malonyl-[acyl-carrier protein] => 3-Oxotetradecanoyl-[acp]. Dodecanoyl-[acyl-carrier protein] + Malonyl-[acyl-carrier protein] <=> 3-Oxotetradecanoyl-[acp] + CO2 + Acyl-carrier protein (R04726, EC 2.3.1.179, 2.3.1.41). Catalysed by 3-oxoacyl-[acyl-carrier-protein] synthase I: FIC_00349; 3-oxoacyl-[acyl-carrier-protein] synthase II: FIC_02291.
Step 22: 3-Oxotetradecanoyl-[acp] <=> (3R)-3-Hydroxytetradecanoyl-[acyl-carrier protein]. (3R)-3-Hydroxytetradecanoyl-[acyl-carrier protein] + NADP+ <=> 3-Oxotetradecanoyl-[acp] + NADPH + H+ (R04566, EC 1.1.1.100). Catalysed by 3-oxoacyl-[acyl-carrier protein] reductase: FIC_02572.
Step 23: (3R)-3-Hydroxytetradecanoyl-[acyl-carrier protein] <=> trans-Tetradec-2-enoyl-[acp]. (3R)-3-Hydroxytetradecanoyl-[acyl-carrier protein] <=> trans-Tetradec-2-enoyl-[acp] + H2O (R04568, EC 4.2.1.59). Catalysed by 3-hydroxyacyl-[acyl-carrier-protein] dehydratase: FIC_00348; UDP-3-O-[3-hydroxymyristoyl] N-acetylglucosamine deacetylase / 3-hydroxyacyl-[acyl-carrier-protein] dehydratase: FIC_01913.
Step 24: trans-Tetradec-2-enoyl-[acp] <=> Tetradecanoyl-[acp]. Tetradecanoyl-[acp] + NAD+ <=> trans-Tetradec-2-enoyl-[acp] + NADH + H+ (R04966, EC 1.3.1.9). Catalysed by enoyl-[acyl-carrier protein] reductase I: FIC_02396; enoyl-[acyl-carrier protein] reductase II: FIC_00456. Alternatively: Tetradecanoyl-[acp] + NADP+ <=> trans-Tetradec-2-enoyl-[acp] + NADPH + H+ (R04967, EC 1.3.1.10). Catalysed by enoyl-[acyl-carrier protein] reductase I: FIC_02396.
Step 25: Tetradecanoyl-[acp] + Malonyl-[acyl-carrier protein] => 3-Oxohexadecanoyl-[acp]. Tetradecanoyl-[acp] + Malonyl-[acyl-carrier protein] <=> 3-Oxohexadecanoyl-[acp] + CO2 + Acyl-carrier protein (R04968, EC 2.3.1.179, 2.3.1.41). Catalysed by 3-oxoacyl-[acyl-carrier-protein] synthase I: FIC_00349; 3-oxoacyl-[acyl-carrier-protein] synthase II: FIC_02291.
Step 26: 3-Oxohexadecanoyl-[acp] <=> (3R)-3-Hydroxypalmitoyl-[acyl-carrier protein]. (3R)-3-Hydroxypalmitoyl-[acyl-carrier protein] + NADP+ <=> 3-Oxohexadecanoyl-[acp] + NADPH + H+ (R04543, EC 1.1.1.100). Catalysed by 3-oxoacyl-[acyl-carrier protein] reductase: FIC_02572.
Step 27: (3R)-3-Hydroxypalmitoyl-[acyl-carrier protein] <=> trans-Hexadec-2-enoyl-[acp]. (3R)-3-Hydroxypalmitoyl-[acyl-carrier protein] <=> trans-Hexadec-2-enoyl-[acp] + H2O (R04544, EC 4.2.1.59). Catalysed by 3-hydroxyacyl-[acyl-carrier-protein] dehydratase: FIC_00348; UDP-3-O-[3-hydroxymyristoyl] N-acetylglucosamine deacetylase / 3-hydroxyacyl-[acyl-carrier-protein] dehydratase: FIC_01913.
Step 28: trans-Hexadec-2-enoyl-[acp] <=> Hexadecanoyl-[acp]. Hexadecanoyl-[acp] + NAD+ <=> trans-Hexadec-2-enoyl-[acp] + NADH + H+ (R04969, EC 1.3.1.9). Catalysed by enoyl-[acyl-carrier protein] reductase I: FIC_02396; enoyl-[acyl-carrier protein] reductase II: FIC_00456. Alternatively: Hexadecanoyl-[acp] + NADP+ <=> trans-Hexadec-2-enoyl-[acp] + NADPH + H+ (R04970, EC 1.3.1.10). Catalysed by enoyl-[acyl-carrier protein] reductase I: FIC_02396.

Fatty acid biosynthesis, initiation (module M00082, complete in this genome):
Step 1: Acetyl-CoA <=> Malonyl-CoA. ATP + Acetyl-CoA + HCO3- <=> ADP + Orthophosphate + Malonyl-CoA (R00742, EC 6.4.1.2). Catalysed by acetyl-CoA carboxylase, biotin carboxylase subunit: FIC_02152; acetyl-CoA carboxylase carboxyl transferase subunit alpha: FIC_02144; acetyl-CoA carboxylase carboxyl transferase subunit beta: FIC_02495; acetyl-CoA carboxylase biotin carboxyl carrier protein: FIC_02153.
Step 2: Malonyl-CoA => Malonyl-[acyl-carrier protein]. Malonyl-CoA + Acyl-carrier protein <=> CoA + Malonyl-[acyl-carrier protein] (R01626, EC 2.3.1.39). Catalysed by [acyl-carrier-protein] S-malonyltransferase: FIC_02309.
Step 3: From the substrate of step 1: Acetyl-CoA => Acetyl-[acyl-carrier protein]. Reaction R01624. No gene is listed for this step.
Step 4: Acetyl-[acyl-carrier protein] + Malonyl-[acyl-carrier protein] => Acetoacetyl-[acp]. Reaction R04355 (FIC_00349, FIC_02291), as in step 1 of module M00083.
  Alternative to steps 3-4: Acetyl-CoA + Malonyl-[acyl-carrier protein] => Acetoacetyl-[acp]. Acetyl-CoA + Malonyl-[acyl-carrier protein] <=> Acetoacetyl-[acp] + CoA + CO2 (R10707, EC 2.3.1.180). Catalysed by 3-oxoacyl-[acyl-carrier-protein] synthase III: FIC_00512, FIC_01369.

Further reactions:
  Hexadecanoic acid => Palmitoyl-CoA. ATP + Hexadecanoic acid + CoA <=> AMP + Palmitoyl-CoA + Diphosphate (R01280, EC 6.2.1.3). Catalysed by long-chain-fatty-acid---CoA ligase: FIC_01572, FIC_01860.
  Acyl-[acyl-carrier protein] + Malonyl-[acyl-carrier protein] => 3-Oxoacyl-[acyl-carrier protein]. Acyl-[acyl-carrier protein] + Malonyl-[acyl-carrier protein] <=> 3-Oxoacyl-[acyl-carrier protein] + CO2 + Acyl-carrier protein (R02768, EC 2.3.1.179, 2.3.1.41). Catalysed by 3-oxoacyl-[acyl-carrier-protein] synthase I: FIC_00349; 3-oxoacyl-[acyl-carrier-protein] synthase II: FIC_02291.
  3-Oxoacyl-[acyl-carrier protein] <=> (3R)-3-Hydroxyacyl-[acyl-carrier protein]. (3R)-3-Hydroxyacyl-[acyl-carrier protein] + NADP+ <=> 3-Oxoacyl-[acyl-carrier protein] + NADPH + H+ (R02767, EC 1.1.1.100). Catalysed by 3-oxoacyl-[acyl-carrier protein] reductase: FIC_02572.
  (3R)-3-Hydroxyacyl-[acyl-carrier protein] <=> trans-2,3-Dehydroacyl-[acyl-carrier protein]. (3R)-3-Hydroxyacyl-[acyl-carrier protein] <=> trans-2,3-Dehydroacyl-[acyl-carrier protein] + H2O (R10208, EC 4.2.1.59). Catalysed by 3-hydroxyacyl-[acyl-carrier-protein] dehydratase: FIC_00348; UDP-3-O-[3-hydroxymyristoyl] N-acetylglucosamine deacetylase / 3-hydroxyacyl-[acyl-carrier-protein] dehydratase: FIC_01913.
  trans-2,3-Dehydroacyl-[acyl-carrier protein] <=> Acyl-[acyl-carrier protein]. Acyl-[acyl-carrier protein] + NAD+ <=> trans-2,3-Dehydroacyl-[acyl-carrier protein] + NADH + H+ (R01403, EC 1.3.1.9). Catalysed by enoyl-[acyl-carrier protein] reductase I: FIC_02396; enoyl-[acyl-carrier protein] reductase II: FIC_00456.
  trans-2,3-Dehydroacyl-[acyl-carrier protein] <=> Acyl-[acyl-carrier protein]. Acyl-[acyl-carrier protein] + NADP+ <=> trans-2,3-Dehydroacyl-[acyl-carrier protein] + NADPH + H+ (R01404, EC 1.3.1.10). Catalysed by enoyl-[acyl-carrier protein] reductase I: FIC_02396.
  Hexadecanoyl-[acp] + Malonyl-[acyl-carrier protein] => 3-Oxostearoyl-[acp]. Hexadecanoyl-[acp] + Malonyl-[acyl-carrier protein] <=> 3-Oxostearoyl-[acp] + Acyl-carrier protein + CO2 (R07762, EC 2.3.1.179, 2.3.1.41). Catalysed by 3-oxoacyl-[acyl-carrier-protein] synthase I: FIC_00349; 3-oxoacyl-[acyl-carrier-protein] synthase II: FIC_02291.
  3-Oxostearoyl-[acp] <=> (3R)-3-Hydroxyoctadecanoyl-[acyl-carrier protein]. 3-Oxostearoyl-[acp] + NADPH + H+ <=> (3R)-3-Hydroxyoctadecanoyl-[acyl-carrier protein] + NADP+ (R07763, EC 1.1.1.100). Catalysed by 3-oxoacyl-[acyl-carrier protein] reductase: FIC_02572.
  (3R)-3-Hydroxyoctadecanoyl-[acyl-carrier protein] <=> (2E)-Octadecenoyl-[acp]. (3R)-3-Hydroxyoctadecanoyl-[acyl-carrier protein] <=> (2E)-Octadecenoyl-[acp] + H2O (R07764, EC 2.3.1.-, 4.2.1.-). Catalysed by 3-hydroxyacyl-[acyl-carrier-protein] dehydratase: FIC_00348.
  (2E)-Octadecenoyl-[acp] <=> Octadecanoyl-[acyl-carrier protein]. (2E)-Octadecenoyl-[acp] + NADH + H+ <=> Octadecanoyl-[acyl-carrier protein] + NAD+ (R07765, EC 1.3.1.9). Catalysed by enoyl-[acyl-carrier protein] reductase I: FIC_02396; enoyl-[acyl-carrier protein] reductase II: FIC_00456.
  Octadecanoyl-[acyl-carrier protein] => Oleoyl-[acyl-carrier protein]. Octadecanoyl-[acyl-carrier protein] + 2 Reduced ferredoxin + Oxygen + 2 H+ <=> Oleoyl-[acyl-carrier protein] + 2 Oxidized ferredoxin + 2 H2O (R03370, EC 1.14.19.2). Catalysed by acyl-[acyl-carrier protein] desaturase: FIC_01332.
  Hexadecanoyl-[acp] => Hexadecenoyl-[acyl-carrier protein]. Hexadecanoyl-[acp] + 2 Reduced ferredoxin + Oxygen + 2 H+ <=> Hexadecenoyl-[acyl-carrier protein] + 2 Oxidized ferredoxin + 2 H2O (R08161, EC 1.14.19.2). Catalysed by acyl-[acyl-carrier protein] desaturase: FIC_01332.
  Long-chain fatty acid => Long-chain acyl-CoA. ATP + Long-chain fatty acid + CoA <=> AMP + Diphosphate + Long-chain acyl-CoA (R00390, EC 6.2.1.3). Catalysed by long-chain-fatty-acid---CoA ligase: FIC_01572, FIC_01860.

Other genes on the map:
  FIC_00346: hypothetical protein [K02078]
  FIC_02290: Acyl carrier protein [K02078]

Modules complete in this genome:
  beta-Oxidation, acyl-CoA synthesis (M00086)
  Fatty acid biosynthesis, initiation (M00082)
  Fatty acid biosynthesis, elongation (M00083)
